sedoheptulose bisphosphate bypass in an organism or community that the file does not name
Subsystem of C_beijerinckii_13821 (DriesClose/Validation-PaRMMoSaHN), a genome-scale metabolic model of an organism or community that the file does not name. It holds 4 reactions and 2 genes.

1. D-fructose-1,6-bisphosphate D-glyceraldehyde-3-phosphate-lyase (glycerone-phosphate-forming) (rxn00786_c0), EC 4.1.2.13, 4.1.2.7
   D-fructose-1,6-bisphosphate <=> Glycerone-phosphate + Glyceraldehyde3-phosphate  (cytosol)
   Genes: EGBHEG_00765 or EGBHEG_16535
   KEGG R01068; MetaNetX MNXR99459

2. Sedoheptulose 1,7-bisphosphate D-glyceraldehyde-3-phosphate-lyase (rxn01334_c0), EC 4.1.2.13, 4.1.2.7
   Sedoheptulose 1,7-bisphosphate <=> Glycerone-phosphate + D-Erythrose4-phosphate  (cytosol)
   Genes: EGBHEG_00765 or EGBHEG_16535
   KEGG R01829; MetaNetX MNXR99461

3. D-Fructose 1-phosphate D-glyceraldehyde-3-phosphate-lyase (rxn01870_c0), EC 4.1.2.13, 4.1.2.7
   D-fructose-1-phosphate <=> Glycerone-phosphate + D-Glyceraldehyde  (cytosol)
   Genes: EGBHEG_00765 or EGBHEG_16535
   KEGG R02568; MetaNetX MNXR99460

4. beta-D-fructose-1,6-bisphosphate D-glyceraldehyde-3-phosphate-lyase (glycerone-phosphate-forming) (rxn15116_c0), EC 4.1.2.13, 4.1.2.7
   1,6-di-O-phosphonato-beta-D-fructofuranose <=> Glycerone-phosphate + Glyceraldehyde3-phosphate  (cytosol)
   Genes: EGBHEG_00765 or EGBHEG_16535